Arginine and proline metabolism in Propionibacterium acidifaciens DSM 21887
Subsystem of AGORA2 Propionibacterium acidifaciens DSM 21887, a genome-scale metabolic model of Propionibacterium acidifaciens DSM 21887, version 2.01. It holds 17 reactions and 16 genes.
Reactions are grouped by the subsystem they have in other AGORA2 strains.

reaction | equation | compartment | EC | gene rule | PMID
5DOAN: 5-deoxyadenosine nuclosidase | 5-Deoxyadenosine + H2O => 5-deoxyribose + Adenine | cytoplasm | - | - | -
ACOTA: acetylornithine transaminase | N(2)-acetyl-L-ornithine + 2-Oxoglutarate <=> 2-acetamido-5-oxopentanoate + L-glutamate | cytoplasm | 2.6.1.11 | K336_RS0105660 | -
GLU5K: glutamate 5-kinase | ATP + L-glutamate => ADP + L-Glutamate 5-phosphate | cytoplasm | 2.7.2.11 | K336_RS0106060 | -
G5SDr: Glutamate-5-semialdehyde dehydrogenase, reversible | L-Glutamate 5-phosphate + H+ + NADPH <=> L-Glutamate 5-semialdehyde + NADP+ + phosphate | cytoplasm | 1.2.1.41 | K336_RS0106055 | -
ORNTAC: ornithine transacetylase | N(2)-acetyl-L-ornithine + L-glutamate <=> N-acetyl-L-glutamate(2-) + Ornithine | cytoplasm | 2.3.1.35 | K336_RS0105670 | -
ACGK: acetylglutamate kinase | N-acetyl-L-glutamate(2-) + ATP => N-acetyl-L-gamma-glutamyl phosphate(3-) + ADP | cytoplasm | 2.7.2.8 | K336_RS0105665 | -
ORNCD: ornithine cyclodeaminase | Ornithine => Ammonium + L-proline | cytoplasm | 4.3.1.12 | K336_RS0105470 | -
P5CRyr: L-ProlineNADP+ 5-oxidoreductase | NADP+ + L-proline <=> 1-Pyrroline-5-carboxylate + 2 H+ + NADPH | cytoplasm | 1.5.1.2 | K336_RS0107470 | -
PRO1x: L-ProlineNAD+ 5-Oxidoreductase | NAD+ + L-proline => 1-Pyrroline-5-carboxylate + 2 H+ + NADH | cytoplasm | 1.5.1.2, 1.5.99.8 | K336_RS0107470 | -
PROD2: Proline Dehydrogenase | FAD + L-proline => 1-Pyrroline-5-carboxylate + FADH2 + H+ | cytoplasm | 1.5.-.-, 1.5.99.8 | K336_RS0107455 | -
AMID: amidase | 4-Guanidinobutanamide + H2O => 4-Guanidinobutanoate + Ammonium | cytoplasm | 3.5.1.4 | K336_RS13690 | -
AMID2: amidase | H2O + 2-Phenylacetamide => Ammonium + phenylacetate | cytoplasm | 3.5.1.4 | K336_RS13690 | -
AMID4: amidase | Acetamide + H2O => Acetate + Ammonium | cytoplasm | 3.5.1.4 | K336_RS13690 | -
AMID5: amidase | Acrylamide + H2O => acrylate + Ammonium | cytoplasm | 3.5.1.4 | K336_RS13690 | -
EHGLAT: L-Erythro-4-Hydroxyglutamate:2-Oxoglutarate Aminotransferase | 2-Oxoglutarate + erythro-4-hydroxy-L-glutamate(1-) => 4-hydroxy-2-oxoglutarate(2-) + L-glutamate | cytoplasm | 2.6.1.1 | K336_RS0105485 or K336_RS0103950 or K336_RS0100145 or K336_RS0105680 or K336_RS0111250 or K336_RS0105540 | -
DDPGA: 2-dehydro-3-deoxy-phosphogluconate aldolase | 4-hydroxy-2-oxoglutarate(2-) <=> glyoxylate + Pyruvate | cytoplasm | 4.1.2.14 | K336_RS0100915 and K336_RS0100915 | -
PROD3: Proline dehydrogenase (trans-4-Hydroxy-L-proline) | trans-4-hydroxy-L-proline + FAD <=> L-1-Pyrroline-3-hydroxy-5-carboxylate + FADH2 + H+ | cytoplasm | 1.5.99.8 | K336_RS0107455 | -